Core_model_1_0_0_alpha (Subasree514/Flux_Simulations): aerobic respiration III (alternative oxidase pathway)
Organism: an organism or community that the file does not name
7 reactions.

- 5 H+ [mitochondrion] + UBIQUINONE [mitochondrion innermembrane interacting with inter membrane space] + NADH [mitochondrion] → 4 H+ [cytoplasm] + UBIQUINOL [mitochondrion innermembrane interacting with inter membrane space] + NAD [mitochondrion]. NADH-DEHYDROG-A-RXN:NADH dehydrogenase (ubiquinone) (EC 1.6.5.3), no gene assigned.
- 5 H+ [mitochondrion] + UBIQUINONE [mitochondrion innermembrane interacting with cristal space] + NADH [mitochondrion] → 4 H+ [mitochondrial intermembrane space] + UBIQUINOL [mitochondrion innermembrane interacting with cristal space] + NAD [mitochondrion]. NADH-DEHYDROG-A-RXN:NADH dehydrogenase (ubiquinone) (EC 1.6.5.3), no gene assigned.
- Succinate [mitochondrion] + UBIQUINONE [mitochondrion innermembrane interacting with inter membrane space] → Fumarate [mitochondrion] + UBIQUINOL [mitochondrion innermembrane interacting with inter membrane space]. SUCCINATE-DEHYDROGENASE-UBIQUINONE-RXN:Succinate dehydrogenase (ubiquinone) (EC 1.3.5.1), no gene assigned.
- UBIQUINONE [mitochondrion innermembrane interacting with cristal space] + Succinate [mitochondrion] → Fumarate [mitochondrion] + UBIQUINOL [mitochondrion innermembrane interacting with cristal space]. SUCCINATE-DEHYDROGENASE-UBIQUINONE-RXN:Succinate dehydrogenase (ubiquinone) (EC 1.3.5.1), no gene assigned.
- UBIQUINOL [mitochondrion innermembrane interacting with inter membrane space] + 2 Oxidized_Ferroproteins [mitochondrion] → 2 H+ [mitochondrion] + 2 Reduced_Ferroproteins [mitochondrion] + UBIQUINONE [mitochondrion innermembrane interacting with inter membrane space]. RXN-6883:NIL, no gene assigned.
- 4 H+ + 4 Reduced_Ferroproteins + OXYGEN-MOLECULE → 4 Oxidized_Ferroproteins + 2 H2O in the mitochondrion. RXN-6884:NIL, no gene assigned.
- 2 Oxidized_Ferroproteins [mitochondrion] + UBIQUINOL [mitochondrion innermembrane interacting with cristal space] → 2 H+ [mitochondrion] + 2 Reduced_Ferroproteins [mitochondrion] + UBIQUINONE [mitochondrion innermembrane interacting with cristal space]. RXN-6883:NIL, no gene assigned.